One subsystem of AGORA2 Citrobacter freundii UCI 31, a genome-scale metabolic model of Citrobacter freundii UCI 31, version 2.01: 13 reactions and 12 genes.

1. ATP:Pantothenate 4-Phosphotransferase, EC 2.7.1.33
   ATP + pantetheine <-> ADP + H+ + Pantetheine 4-phosphate  (cytosol)
   Genes: g.212102.CDS.3667 or g.212102.CDS.4592

2. Phosphopantetheine Adenylyltransferase (Ec 2.7.7.3)
   ATP + H+ + Pantetheine 4-phosphate -> Dephospho-CoA + Diphosphate  (cytosol)
   Genes: g.212102.CDS.4997

3. Dephospho Coenzyme A Kinase, EC 2.7.1.24
   ATP + Dephospho-CoA -> ADP + CoA + H+  (cytosol)
   Genes: g.212102.CDS.927

4. 2 dehydropantoate formaldehyde lyase 3 methyl 2 oxobutanoate forming
   2-Dehydropantoate <-> 3-methyl-2-oxobutanoate + formaldehyde  (cytosol)
   Genes: g.212102.CDS.4339

5. 3-methyl-2-oxobutanoate hydroxymethyltransferase, EC 2.1.2.11
   3-methyl-2-oxobutanoate + H2O + 5,10-Methylenetetrahydrofolate -> 2-Dehydropantoate + 5,6,7,8-Tetrahydrofolate  (cytosol)
   Genes: g.212102.CDS.641 or g.212102.CDS.4339

6. 2 dehydropantoate 2 reductase, EC 1.1.1.169
   2-Dehydropantoate + H+ + NADPH <-> NADP+ + (R)-Pantoate  (cytosol)
   Genes: g.212102.CDS.4631 or g.212102.CDS.558 or g.212102.CDS.558

7. pantothenate synthase, EC 6.3.2.1
   beta-alanine + ATP + (R)-Pantoate -> AMP + H+ + (R)-Pantothenate + Diphosphate  (cytosol)
   Genes: g.212102.CDS.192

8. Pantothenate Kinase, EC 2.7.1.33
   ATP + (R)-Pantothenate -> D-4-Phosphopantothenate + ADP + H+  (cytosol)
   Genes: (g.212102.CDS.3667 or g.212102.CDS.4592) or (g.212102.CDS.3667 or g.212102.CDS.4592)

9. Phosphopantothenate-Cysteine Ligase, EC 6.3.2.-, 6.3.2.5
   D-4-Phosphopantothenate + ATP + L-cysteine -> N-((R)-4-Phosphopantothenoyl)-L-cysteine + AMP + H+ + Diphosphate  (cytosol)
   Genes: g.212102.CDS.4186

10. Phosphopantothenoylcysteine Decarboxylase, EC 4.1.1.36
   N-((R)-4-Phosphopantothenoyl)-L-cysteine + H+ -> CO2 + Pantetheine 4-phosphate  (cytosol)
   Genes: g.212102.CDS.4186 and g.212102.CDS.4186

11. (R)-4-Phosphopantothenate:L-Cysteine Ligase Ec:6.3.2.5
   D-4-Phosphopantothenate + CTP + L-cysteine -> N-((R)-4-Phosphopantothenoyl)-L-cysteine + CMP + H+ + Diphosphate  (cytosol)
   Genes: g.212102.CDS.4186

12. acyl-carrier protein synthase, EC 2.7.8.7
   apoprotein + CoA -> acyl carrier protein + H+ + adenosine 3,5-bismonophosphate(4-)  (cytosol)
   Genes: g.212102.CDS.3689

13. [acyl-carrier-protein] phosphodiesterase, EC 3.1.4.14
   acyl carrier protein + H2O -> apoprotein + H+ + Pantetheine 4-phosphate  (cytosol)
   Genes: g.212102.CDS.521

Subsystem: CoA synthesis